39777.0 (lanl/friendlyNets): Glycine, serine and threonine metabolism
Organism: Veillonella atypica
13 reactions and 15 genes.
The model file names no subsystems; reactions are grouped by the subsystem or pathway that their identifiers have in BiGG, VMH, KEGG or MetaCyc, so a group may be only a fragment of its pathway.

reaction | equation | compartment | EC | gene rule | PMID
rxn00337_c0: ATP:L-aspartate 4-phosphotransferase | ATP + L-Aspartate <-> 4-Phospho-L-aspartate + ADP | cytosol | 2.7.2.4 | WP_118354006.1 | -
rxn01643_c0: L-Aspartate-4-semialdehyde:NADP+ oxidoreductase (phosphorylating) | NADPH + H+ + 4-Phospho-L-aspartate -> NADP + Phosphate + L-Aspartate4-semialdehyde | cytosol | 1.2.1.11 | WP_005379771.1 | -
rxn01301_c0: L-Homoserine:NAD+ oxidoreductase | L-Homoserine + NAD <-> NADH + H+ + L-Aspartate4-semialdehyde | cytosol | 1.1.1.3 | WP_119982827.1 | -
rxn01302_c0: L-Homoserine:NADP+ oxidoreductase | NADP + L-Homoserine <-> NADPH + H+ + L-Aspartate4-semialdehyde | cytosol | 1.1.1.3 | WP_119982827.1 | -
rxn01102_c0: ATP:(R)-glycerate 3-phosphotransferase | Glycerate + ATP -> 3-Phosphoglycerate + ADP + H+ | cytosol | 2.7.1.31 | WP_105083807.1 | -
rxn01101_c0: 3-Phospho-D-glycerate:NAD+ 2-oxidoreductase | NAD + 3-Phosphoglycerate <-> 3-Phosphonooxypyruvate + NADH + H+ | cytosol | 1.1.1.95 | WP_244167443.1 or O3598_RS06450 | -
rxn00692_c0: 5,10-Methylenetetrahydrofolate:glycine hydroxymethyltransferase | H2O + Glycine + 5-10-Methylenetetrahydrofolate <-> Tetrahydrofolate + L-Serine | cytosol | 2.1.2.1 | WP_156931350.1 | -
rxn00165_c0: L-serine ammonia-lyase | L-Serine -> Pyruvate + NH3 | cytosol | 4.2.1.13, 4.3.1.17, 4.3.1.19 | WP_156931645.1 or (WP_156931674.1 and sdaAA) | -
rxn01964_c0: L-serine hydro-lyase [adding 1-C-(indol-3-yl)glycerol 3-phosphate; L-tryptophan and glyceraldehyde-3-phosphate-forming] | L-Serine + Indoleglycerol phosphate -> H2O + L-Tryptophan + Glyceraldehyde3-phosphate | cytosol | 4.2.1.20 | trpB and WP_156930938.1 | -
rxn01300_c0: ATP:L-homoserine O-phosphotransferase | ATP + L-Homoserine -> O-Phospho-L-homoserine + ADP + H+ | cytosol | 2.7.1.39 | thrB | -
rxn01069_c0: O-phospho-L-homoserine phosphate-lyase (adding water;L-threonine-forming) | H2O + O-Phospho-L-homoserine -> Phosphate + L-Threonine | cytosol | 4.2.3.1, 4.2.99.2 | WP_156931466.1 | -
rxn00737_c0: L-threonine ammonia-lyase (2-oxobutanoate-forming) | L-Threonine -> 2-Oxobutyrate + NH3 | cytosol | 4.3.1.19 | WP_156931645.1 | -
rxn10770_c0: choline dehydrogenase | Choline + NAD <-> Betaine aldehyde + NADH + H+ | cytosol | 1.1.1.1 | WP_156931735.1 | -

Genes: WP_156931645.1, WP_156931674.1, sdaAA, WP_118354006.1, WP_105083807.1, WP_156931350.1, WP_119982827.1, WP_005379771.1, thrB, WP_156931466.1, WP_244167443.1, O3598_RS06450, WP_156931735.1, trpB, WP_156930938.1